Phenylalanine, tyrosine and tryptophan biosynthesis in Sutterella sp. KLE1602
Subsystem of 1574262.0 (lanl/friendlyNets), a genome-scale metabolic model of Sutterella sp. KLE1602. It holds 15 reactions and 10 genes.
The model file names no subsystems; reactions are grouped by the subsystem or pathway that their identifiers have in BiGG, VMH, KEGG or MetaCyc, so a group may be only a fragment of its pathway.

1. (1S,2R)-1-C-(indol-3-yl)glycerol 3-phosphate D-glyceraldehyde-3-phosphate-lyase, EC 4.1.2.8, 4.2.1.20
   Indoleglycerol phosphate <-> Glyceraldehyde3-phosphate + indol  (cytosol)
   Genes: WP_156469781.1 and WP_062333236.1

2. L-serine hydro-lyase (adding indole; L-tryptophan-forming), EC 4.2.1.122, 4.2.1.20
   L-Serine + indol -> L-Tryptophan + H2O  (cytosol)
   Genes: WP_156469781.1 and WP_062333236.1

3. N-(5-Phospho-D-ribosyl)anthranilate:pyrophosphate phosphoribosyl-transferase, EC 2.4.2.18
   Anthranilate + PRPP -> PPi + H+ + N-5-phosphoribosyl-anthranilate  (cytosol)
   Genes: WP_062333233.1

4. N-(5-Phospho-beta-D-ribosyl)anthranilate ketol-isomerase, EC 5.3.1.24
   N-5-phosphoribosyl-anthranilate <-> 1-(2-carboxyphenylamino)-1-deoxyribulose 5-phosphate  (cytosol)
   Genes: WP_062333230.1

5. L-arogenate hydro-lyase (decarboxylating; L-phenylalanine-forming), EC 4.2.1.51, 4.2.1.91
   Pretyrosine + H+ -> H2O + CO2 + L-Phenylalanine  (cytosol)
   Genes: WP_062334460.1

6. Phosphoenolpyruvate:D-erythrose-4-phosphate C-(1-carboxyvinyl)transferase (phosphate hydrolysing, 2-carboxy-2-oxoethyl-forming), EC 2.5.1.54, 4.1.2.15
   H2O + Phosphoenolpyruvate + D-Erythrose4-phosphate -> Phosphate + DAHP  (cytosol)

7. 2-Dehydro-3-deoxy-D-arabino-heptonate 7-phosphate phosphate-lyase (cyclyzing), EC 4.2.3.4
   DAHP -> 5-Dehydroquinate + Phosphate  (cytosol)
   Genes: WP_051009067.1

8. 3-Dehydroquinate hydro-lyase, EC 4.2.1.10
   5-Dehydroquinate -> 3-Dehydroshikimate + H2O  (cytosol)
   Genes: WP_005436883.1 or WP_231853541.1

9. Shikimate:NADP+ 3-oxidoreductase, EC 1.1.1.25, 1.1.1.282
   NADPH + H+ + 3-Dehydroshikimate -> NADP + Shikimate  (cytosol)

10. ATP:shikimate 3-phosphotransferase, EC 2.7.1.71
   Shikimate + ATP -> ADP + H+ + 3-phosphoshikimate  (cytosol)

11. Phosphoenolpyruvate:3-phosphoshikimate 5-O-(1-carboxyvinyl)-transferase, EC 2.5.1.19
   3-phosphoshikimate + Phosphoenolpyruvate <-> 5-O--1-Carboxyvinyl-3-phosphoshikimate + Phosphate  (cytosol)
   Genes: WP_231853540.1

12. 5-O-(1-Carboxyvinyl)-3-phosphoshikimate phosphate-lyase (chorismate-forming), EC 4.2.3.5
   5-O--1-Carboxyvinyl-3-phosphoshikimate -> Phosphate + Chorismate  (cytosol)

13. Chorismate pyruvatemutase, EC 5.4.99.5
   Chorismate -> Prephenate  (cytosol)
   Genes: WP_062333763.1 or WP_062334460.1 or WP_062333763.1

14. Prephenate:NAD+ oxidoreductase(decarboxylating), EC 1.3.1.12
   Prephenate + NAD -> p-hydroxyphenylpyruvate + NADH + CO2  (cytosol)
   Genes: WP_231853540.1

15. prephenate hydro-lyase (decarboxylating; phenylpyruvate-forming), EC 4.2.1.51, 4.2.1.91
   H+ + Prephenate -> Phenylpyruvate + H2O + CO2  (cytosol)
   Genes: WP_062333763.1 or WP_062334460.1 or WP_062333763.1